# Cardiolipin Biosynthesis CL(22:5(7Z,10Z,13Z,16Z,19Z)/14:0/20:5(5Z,8Z,11Z,14Z,17Z)/18:2(9Z,12Z)) (SMP0308609)

Organism: Mus musculus
Category: Metabolite Pathway / Metabolic

## Reactions among these elements
1. Dihydroxyacetone phosphate + NADH => Glycerol 3-phosphate + NAD; catalyst: Glycerol-3-phosphate dehydrogenase [NAD(+)], cytoplasmic (Gpd1)
2. Clupanodonoyl-CoA + Glycerol 3-phosphate => Coenzyme A + LysoPA(22:5(7Z,10Z,13Z,16Z,19Z)/0:0); catalyst: Glycerol-3-phosphate acyltransferase (Gpam)

## Proteins
Glycerol-3-phosphate dehydrogenase [NAD(+)], cytoplasmic (Gpd1, P13707); Glycerol-3-phosphate dehydrogenase [NAD(+)], cytoplasmic (Gpd1, Q5DTS5); 1-Acyl-sn-glycerol-3-phosphate acyltransferase epsilon (Agpat5, Q9D1E8); 1-acyl-sn-glycerol-3-phosphate acyltransferase epsilon (Agpat5, Q8CGN6); Phosphatidate cytidylyltransferase 2 (Cds2, Q99L43); Phosphatidate cytidylyltransferase 2 (Cds2, Q6NSU1); CDP-diacylglycerol--glycerol-3-phosphate 3-phosphatidyltransferase, mitochondrial (Pgs1, Q8BHF7); CDP-diacylglycerol--glycerol-3-phosphate 3-phosphatidyltransferase, mitochondrial (Pgs1, Q8R4R7); Phosphatidylglycerophosphatase and protein-tyrosine phosphatase 1 (Ptpmt1, Q66GT5); Phosphatidylglycerophosphatase and protein-tyrosine phosphatase 1 (Ptpmt1, Q9D622); Glycerol-3-phosphate acyltransferase; Cardiolipin synthase

## Genes in the diagram
Gpam, Crls1

## Metabolites
Clupanodonoyl-CoA; Coenzyme A; Cytidine monophosphate; Cytidine triphosphate; Dihydroxyacetone phosphate; Glycerol 3-phosphate; Hydrogen Ion; LysoPA(22:5(7Z,10Z,13Z,16Z,19Z)/0:0); NAD; NADH; PA(22:5(7Z,10Z,13Z,16Z,19Z)/14:0); PG(16:0/16:0); Phosphate; Pyrophosphate; Tetradecanoyl-CoA ; Water

## Description
Cardiolipin (CL) is an important component of the inner mitochondrial membrane where it constitutes about 20% of the total lipid composition. It is essential for the optimal function of numerous enzymes that are involved in mitochondrial energy metabolism (Wikipedia). Cardiolipin biosynthesis occurs mainly in the mitochondria, but there also exists an alternative synthesis route for CDP-diacylglycerol that takes place in the endoplasmic reticulum. This second route may supplement this pathway. All membrane-localized enzymes are coloured dark green in the image. First, dihydroxyacetone phosphate (or glycerone phosphate) from glycolysis is used by the cytosolic enzyme glycerol-3-phosphate dehydrogenase [NAD(+)] to synthesize sn-glycerol 3-phosphate. Second, the mitochondrial outer membrane enzyme glycerol-3-phosphate acyltransferase esterifies an acyl-group to the sn-1 position of sn-glycerol 3-phosphate to form 1-acyl-sn-glycerol 3-phosphate (lysophosphatidic acid or LPA). Third, the enzyme 1-acyl-sn-glycerol-3-phosphate acyltransferase converts LPA into phosphatidic acid (PA or 1,2-diacyl-sn-glycerol 3-phosphate) by esterifying an acyl-group to the sn-2 position of the glycerol backbone. PA is then transferred to the inner mitochondrial membrane to continue cardiolipin synthesis. Fourth, magnesium-dependent phosphatidate cytidylyltransferase catalyzes the conversion of PA into CDP-diacylglycerol. Fifth, CDP-diacylglycerol--glycerol-3-phosphate 3-phosphatidyltransferase synthesizes phosphatidylglycerophosphate (PGP). Sixth, phosphatidylglycerophosphatase and protein-tyrosine phosphatase dephosphorylates PGP to form phosphatidylglycerol (PG). Last, cardiolipin synthase catalyzes the synthesis of cardiolipin by transferring a phosphatidyl group from a second CDP-diacylglycerol to PG. It requires a divalent metal cation cofactor.

## References
PMID 3027100, PMID 3755721, PMID 3015943, PMID 1721057, PMID 16682971, PMID 16141072